One subsystem of Results_151006_Aerobic_0.25_iMM904_NADcorrected_1127_FTHFLm_Rintala_Aerobic (tlawrence3/Tasmanian-Devil), a genome-scale metabolic model of Saccharomyces cerevisiae S288C: 14 reactions and 3 genes.
The model file names no subsystems; reactions are grouped by the subsystem or pathway that their identifiers have in BiGG, VMH, KEGG or MetaCyc, so a group may be only a fragment of its pathway.

1. CO2 vacuolar transport
   CO2 [cytosol] <-> CO2 [vacuole]

2. Glucose transport  vacuolar
   D_Glucose [cytosol] <-> D_Glucose [vacuole]

3. H2O transport  vacuolar
   H2O [cytosol] <-> H2O [vacuole]

4. Phosphatidylethanolamine vacuolar transport  yeast specific
   phosphatidylethanolamine yeast specific [cytosol] <-> phosphatidylethanolamine yeast specific [vacuole]

5. Phosphatidylserine vacuolar transport  yeast specific
   phosphatidylserine yeast specific [cytosol] <-> phosphatidylserine yeast specific [vacuole]

6. Trehalose vacuolar transport via proton symport
   H [cytosol] + Trehalose [cytosol] <-> H [vacuole] + Trehalose [vacuole]

7. L asparagine transport in via proton antiport  vacuolar
   L_Asparagine [cytosol] + H [vacuole] -> L_Asparagine [vacuole] + H [cytosol]
   Genes: AVT1

8. L asparagine transport out via proton symport  vacuolar
   L_Asparagine [vacuole] + H [vacuole] -> L_Asparagine [cytosol] + H [cytosol]
   Genes: AVT3 or AVT4

9. L glutamine transport in via proton antiport  vacuolar
   L_Glutamine [cytosol] + H [vacuole] -> L_Glutamine [vacuole] + H [cytosol]
   Genes: AVT1

10. L glutamine transport out via proton symport  vacuolar
   L_Glutamine [vacuole] + H [vacuole] -> L_Glutamine [cytosol] + H [cytosol]
   Genes: AVT3 or AVT4

11. L isoleucine transport in via proton antiport  vacuolar
   H [vacuole] + L_Isoleucine [cytosol] -> H [cytosol] + L_Isoleucine [vacuole]
   Genes: AVT1

12. L isoleucine transport out via proton symport  vacuolar
   H [vacuole] + L_Isoleucine [vacuole] -> H [cytosol] + L_Isoleucine [cytosol]
   Genes: AVT3 or AVT4

13. L leucine transport in via proton antiport  vacuolar
   H [vacuole] + L_Leucine [cytosol] -> H [cytosol] + L_Leucine [vacuole]
   Genes: AVT1

14. L leucine transport out via proton symport  vacuolar
   H [vacuole] + L_Leucine [vacuole] -> H [cytosol] + L_Leucine [cytosol]
   Genes: AVT4 or AVT3

Subsystem: Transport, Vacuolar